panLactobacillus_crispatus (korem-lab/pymgpipe): Flavonoid, isoflavonoid, and polyphenol metabolism
Organism: an organism or community that the file does not name
17 reactions.

reaction | equation | compartment | EC | gene rule | PMID
S-Adenosyl-L-methionine:zymosterol C-methyltransferase | S-Adenosyl-L-methionine + zymosterol <=> S-Adenosyl-L-homocysteine + Fecosterol + proton | cytosol | - | - | -
S-Adenosyl-L-methionine: Cycloartenol Methyltransferase | S-Adenosyl-L-methionine + Cycloartenol <=> 24-Methylenecycloartanol + S-Adenosyl-L-homocysteine + proton | cytosol | - | - | -
S-Adenosyl-L-methionine:5,7,4-trihydroxyflavone 4-O-methyltransferase | S-Adenosyl-L-methionine + Apigenin <=> Acacetin + S-Adenosyl-L-homocysteine + proton | cytosol | - | - | -
hydroxycinnamoyl-CoA:anthocyanidin 3,5-diglucoside 5-O-glucoside-6-O-hydroxycinnamoyltransferase | Caffeoyl-CoA + Pelargonidin 3,5-di-beta-D-glucoside <=> Coenzyme A + proton + Pelargonidin 3-glucoside 5-caffeoylglucoside | cytosol | - | - | -
hydroxycinnamoyl-CoA:anthocyanidin 3,5-diglucoside 5-O-glucoside-6-O-hydroxycinnamoyltransferase | Caffeoyl-CoA + Delphinidin 3,5-diglucoside <=> Coenzyme A + Delphinidin 3-glucoside 5-caffoyl-glucoside + proton | cytosol | - | - | -
hydroxycinnamoyl-CoA:anthocyanidin 3,5-diglucoside 5-O-glucoside-6-O-hydroxycinnamoyltransferase | 4-coumaroyl-CoA(4-) + Pelargonidin 3,5-di-beta-D-glucoside <=> Pelargonidin 3-O-beta-D-glucoside 5-O-(6-coumaroyl-beta-D-glucoside) + Coenzyme A | cytosol | - | - | -
hydroxycinnamoyl-CoA:anthocyanidin 3,5-diglucoside 5-O-glucoside-6-O-hydroxycinnamoyltransferase | 4-coumaroyl-CoA(4-) + Delphinidin 3,5-diglucoside <=> Delphinidin 3-O-beta-D-glucoside 5-O-(6-coumaroyl-beta-D-glucoside) + Coenzyme A | cytosol | - | - | -
hydroxycinnamoyl-CoA:anthocyanidin 3,5-diglucoside 5-O-glucoside-6-O-hydroxycinnamoyltransferase | Caffeoyl-CoA + Cyanin <=> Cyanidin 3-glucoside 5-caffeoylglucoside + Coenzyme A + proton | cytosol | - | - | -
hydroxycinnamoyl-CoA:anthocyanidin 3,5-diglucoside 5-O-glucoside-6-O-hydroxycinnamoyltransferase | 4-coumaroyl-CoA(4-) + Cyanin <=> Cyanidin 3-O-beta-D-glucoside 5-O-(6-coumaroyl-beta-D-glucoside) + Coenzyme A | cytosol | - | - | -
4-Methylumbelliferyl-acetate acylhydrolase | 4-Methylumbelliferyl acetate + Water <=> Acetate + proton + Hymecromone | cytosol | - | - | -
(R)-mandelate:NAD+ 2-oxidoreductase | Nicotinamide adenine dinucleotide + (R)-Mandelate <=> Benzoylformate + proton + Nicotinamide adenine dinucleotide - reduced | cytosol | - | - | -
(R)-(+)-Citronellal:NAD+ Oxidoreductase | Water + Nicotinamide adenine dinucleotide + (R)-(+)-Citronellal <=> Citronellate + 2 proton + Nicotinamide adenine dinucleotide - reduced | cytosol | - | - | -
(S)-(-)-Citronellal:NAD+ Oxidoreductase | Water + Nicotinamide adenine dinucleotide + (S)-3,7-Dimethyloct-6-enal <=> Citronellate + 2 proton + Nicotinamide adenine dinucleotide - reduced | cytosol | - | - | -
thiomorpholine-3-carboxylate:NADP+ 5,6-oxidoreductase | Nicotinamide adenine dinucleotide phosphate + Thiomorpholine 3-carboxylate <=> 3,4-Dehydrothiomorpholine-3-carboxylate + proton + Nicotinamide adenine dinucleotide phosphate - reduced | cytosol | - | - | -
thiomorpholine-3-carboxylate:NAD+ 5,6-oxidoreductase | Nicotinamide adenine dinucleotide + Thiomorpholine 3-carboxylate <=> 3,4-Dehydrothiomorpholine-3-carboxylate + proton + Nicotinamide adenine dinucleotide - reduced | cytosol | - | - | -
violaxanthin-neoxanthin isomerase (epoxide-opening) | Violaxanthin <=> Neoxanthin | cytosol | - | - | -
violaxanthin-neoxanthin isomerase (epoxide-opening) | 9-cis-Neoxanthin <=> 9-cis-Violaxanthin | cytosol | - | - | -